AGORA2 Streptococcus agalactiae CCUG 49072: Vitamin B2 metabolism
Organism: Streptococcus agalactiae CCUG 49072
13 reactions and 15 genes.

reaction | equation | compartment | EC | gene rule | PMID
3,4-Dihydroxy-2-butanone-4-phosphate synthase | D-ribulose 5-phosphate(2-) => 3,4-dihydroxy-2-butanone 4-phosphate + Formate + proton | cytosol | 4.1.99.12 | 1105269.3.1573_6.peg | -
riboflavin synthase | 4-(1-D-Ribitylamino)-5-aminouracil + 3,4-dihydroxy-2-butanone 4-phosphate => 6,7-Dimethyl-8-(1-D-ribityl)lumazine + 2 Water + hydrogenphosphate | cytosol | 2.5.1.9 | 1105269.3.1574_8.peg | -
riboflavin synthase | 2 6,7-Dimethyl-8-(1-D-ribityl)lumazine => 4-(1-D-Ribitylamino)-5-aminouracil + Riboflavin | cytosol | 2.5.1.9 | 1105269.3.1572_10.peg | -
Riboflavin Kinase | ATP + Riboflavin => ADP + FMN + proton | cytosol | 2.7.1.26 | 1105269.3.1358_19_17.peg | -
FMN Adenylyltransferase | ATP + FMN + proton => Flavin adenine dinucleotide oxidized + Diphosphate | cytosol | 2.7.7.2 | 1105269.3.1358_19_17.peg | -
FMN reductase | FMN + proton + Nicotinamide adenine dinucleotide - reduced => Reduced FMN + Nicotinamide adenine dinucleotide | cytosol | 1.5.1.29 | WP_000673645.1 or QOR44_RS05405 | -
diaminohydroxyphosphoribosylaminopryrimidine deaminase (25drapp) | 2,5-Diamino-6-(ribosylamino)-4-(3H)-pyrimidinone 5-phosphate + Water + proton => 5-Amino-6-(5-phosphoribosylamino)uracil + Ammonium | cytosol | 3.5.4.26 | 1105269.3.1571_2_5.peg | -
5-amino-6-(5-phosphoribosylamino)uracil reductase | 5-Amino-6-(5-phosphoribosylamino)uracil + proton + Nicotinamide adenine dinucleotide phosphate - reduced => 5-Amino-6-(5-phosphoribitylamino)uracil + Nicotinamide adenine dinucleotide phosphate | cytosol | 1.1.1.193 | 1105269.3.1571_2_5.peg | -
pyrimidine phosphatase | 5-Amino-6-(5-phosphoribitylamino)uracil + Water => 4-(1-D-Ribitylamino)-5-aminouracil + hydrogenphosphate | cytosol | 3.1.3.- | - | -
GTP cyclohydrolase II | GTP + 3 Water => 2,5-Diamino-6-hydroxy-4-(5-phosphoribosylamino)-pyrimidine + Formate + 2 proton + Diphosphate | cytosol | 3.5.4.25 | 1105269.3.1573_6.peg | -
diaminohydroxyphosphoribosylaminopyrimidine deaminase | 2,5-Diamino-6-hydroxy-4-(5-phosphoribosylamino)-pyrimidine + Water + proton => 5-Amino-6-(5-phosphoribosylamino)uracil + Ammonium | cytosol | 3.5.4.26 | SAG0077_RS113005 and SAG0077_RS113005 | -
GTP diphosphokinase | ATP + GTP => AMP + Guanosine 3-diphosphate 5-triphosphate + proton | cytosol | 2.7.6.5 | SAG0077_RS111125 or (WP_000061344.1 or WP_000449636.1 or SAG0077_RS114470 or SAG0077_RS113590 or WP_000237875.1) | -
5-Nucleotidase (dTMP) | Water + NMN => hydrogenphosphate + N-Ribosylnicotinamide | cytosol | 3.1.3.35, 3.1.3.5, 3.1.3.89 | SAG0077_RS113570 | -

Genes: 1105269.3.1571_2_5.peg, 1105269.3.1573_6.peg, SAG0077_RS113005, 1105269.3.1358_19_17.peg, WP_000673645.1, QOR44_RS05405, SAG0077_RS111125, WP_000061344.1, WP_000449636.1, SAG0077_RS114470, SAG0077_RS113590, WP_000237875.1, SAG0077_RS113570, 1105269.3.1574_8.peg, 1105269.3.1572_10.peg